Citric acid cycle in Gordonibacter pamelaeae
Subsystem of Gordonibacter_pamelaeae_7_10_1_bT_DSM_19378 (opencobra/cobratoolbox), a genome-scale metabolic model of Gordonibacter pamelaeae. It holds 11 reactions and 16 genes.

reaction | equation | compartment | EC | gene rule | PMID
aconitase | Citrate <=> Isocitrate | cytosol | 4.2.1.3 | 657308.3.peg.2468 | -
aconitase (half-reaction B, Isocitrate hydro-lyase) | H2O + cis-Aconitate <=> Isocitrate | cytosol | 4.2.1.3 | 657308.3.peg.2468 | -
isocitrate dehydrogenase (NADP) | NADP+ + Isocitrate => NADPH + 2-Oxoglutarate + CO2 | cytosol | - | 657308.3.peg.2492 | -
2-oxoglutarate synthase (rev) | CO2 + Succinyl-CoA + Reduced ferredoxin <=> H+ + 2-Oxoglutarate + CoA + Oxidized ferredoxin | cytosol | - | 657308.3.peg.2350 and 657308.3.peg.2351 and 657308.3.peg.2352 and 657308.3.peg.2353 | -
aconitase (half-reaction A, Citrate hydro-lyase) | Citrate <=> H2O + cis-Aconitate | cytosol | 4.2.1.3 | 657308.3.peg.2468 | -
malate dehydrogenase | NAD+ + (S)-malate(2-) <=> H+ + NADH + Oxaloacetate | cytosol | 1.1.1.299, 1.1.1.37 | 657308.3.peg.2578 | -
Oxaloacetate synthase, reversible | H+ + CoA + Citrate <=> H2O + Acetyl-CoA + Oxaloacetate | cytosol | - | 657308.3.peg.785 | -
pyruvate carboxylase | ATP + pyruvate + Bicarbonate => H+ + phosphate + ADP + Oxaloacetate | cytosol | 6.4.1.1 | 657308.3.peg.343 | -
fumarate reductase | Fumarate + Ubiquinol-8 => Ubiquinone-8 + Succinate | cytosol | - | - | -
succinate dehydrogenase | Succinate + FAD <=> Fumarate + FADH2 | cytosol | 1.3.5.1 | (657308.3.peg.1156 and 657308.3.peg.1157) or 657308.3.peg.142 or 657308.3.peg.1960 or 657308.3.peg.2118 or 657308.3.peg.2222 or 657308.3.peg.641 | -
succinate dehydrogenase (irreversible) | Ubiquinone-8 + Succinate => Fumarate + Ubiquinol-8 | cytosol | - | (657308.3.peg.1156 and 657308.3.peg.1157) or 657308.3.peg.142 or 657308.3.peg.1960 or 657308.3.peg.2118 or 657308.3.peg.2222 or 657308.3.peg.641 | -